One subsystem of Alcanivorax-pacificus (paromita98/RECONSTRUCTION-OF-GENOME-SCALE-METABOLIC-MODEL), a genome-scale metabolic model of Isoalcanivorax pacificus: 6 reactions and 2 genes.

1. acetyl-CoA:glyoxylate C-acetyltransferase (thioester-hydrolysing, carboxymethyl-forming), EC 2.3.3.9, 4.1.3.2
   H2O + Glyoxalate + Acetyl-CoA -> H+ + CoA + L-Malate  (cytosol)
   Genes: NZ_CP004387_1_1977251_1979410
   KEGG R00472; MetaNetX MNXR101347

2. acyl-CoA oxidase (octadecanoyl-CoA), peroxisomal, EC 1.3.3.6
   H+ + O2 + strcoa -> H2O2 + (2E)-Octadecenoyl-CoA  (cytosol)
   Genes: NZ_CP004387_1_1620354_1621511

3. acyl-CoA oxidase (hexadecanoyl-CoA), peroxisomal, EC 1.3.3.6
   O2 + Palmitoyl-CoA -> H2O2 + (2E)-Hexadecenoyl-CoA  (cytosol)
   Genes: NZ_CP004387_1_1620354_1621511

4. acyl-CoA oxidase, EC 1.3.3.6
   O2 + Myristoyl-CoA -> H2O2 + (2E)-Tetradecenoyl-CoA  (cytosol)
   Genes: NZ_CP004387_1_1620354_1621511

5. acyl-CoA oxidase (dodecanoyl-CoA), peroxisomal, EC 1.3.3.6
   O2 + Lauroyl-CoA -> H2O2 + (2E)-Dodecenoyl-CoA  (cytosol)
   Genes: NZ_CP004387_1_1620354_1621511

6. acyl-CoA oxidase (decanoyl-CoA), peroxisomal, EC 1.3.3.6
   O2 + Decanoyl-CoA -> H2O2 + (2E)-Decenoyl-CoA  (cytosol)
   Genes: NZ_CP004387_1_1620354_1621511

Genes: NZ_CP004387_1_1977251_1979410, NZ_CP004387_1_1620354_1621511

Subsystem: crotonyl-CoA/ethylmalonyl-CoA/hydroxybutyryl-CoA cycle (engineered)